One subsystem of Bacillus anthracis str. 'Ames Ancestor' (ModelSEED/ProjectNotebooks), a genome-scale metabolic model of Bacillus anthracis str. 'Ames Ancestor': 5 reactions and 6 genes.
The model file names no subsystems; reactions are grouped by the subsystem or pathway that their identifiers have in BiGG, VMH, KEGG or MetaCyc, so a group may be only a fragment of its pathway.

1. 2-phenylacetamide amidohydrolase, EC 3.5.1.4
   2-Phenylacetamide + H+ + H2O <-> NH3 + PACT  (cytosol)
   Genes: peg_4222

2. (S)-3-hydroxyacyl-CoA:NAD+ oxidoreductase, EC 1.1.1.157, 1.1.1.35
   NAD + (3S)-3-Hydroxyadipyl-CoA <-> NADH + 3-Oxoadipyl-CoA + H+  (cytosol)
   Genes: peg_5478

3. acetaldehyde:NAD+ oxidoreductase (CoA-acetylating), EC 1.2.1.10
   NAD + CoA + Acetaldehyde <-> NADH + Acetyl-CoA + H+  (cytosol)
   Genes: peg_4552

4. L-Phenylalanine:2-oxoglutarate aminotransferase, EC 2.6.1.1, 2.6.1.5, 2.6.1.57
   2-Oxoglutarate + L-Phenylalanine <-> Phenylpyruvate + L-Glutamate  (cytosol)
   Genes: peg_3024 or peg_1725

5. Phenylpyruvate:oxygen oxidoreductase (hydroxylating,decarboxylating), EC 1.13.11.27
   Phenylpyruvate + O2 -> 2-Hydroxyphenylacetate + CO2  (cytosol)
   Genes: peg_530

Genes: peg_4222, peg_530, peg_5478, peg_4552, peg_3024, peg_1725

Subsystem: Phenylalanine metabolism